One subsystem of GCA_900637515.1 (dienerlab/2026_strain_course), a genome-scale metabolic model of an organism or community that the file does not name: 5 reactions and 2 genes.

1. GTP 7,8-8,9-dihydrolase (diphosphate-forming), EC 3.5.4.25
   3 H2O + GTP => PPi + 3 H+ + Formate + 2,5-Diamino-6-(5'-phosphoribosylamino)-4-pyrimidineone  (cytosol)
   Genes: LR134375_1_956

2. 2,5-Diamino-6-hydroxy-4-(5-phosphoribosylamino)-pyrimidine 2-aminohydrolase, EC 3.5.4.26
   H2O + H+ + 2,5-Diamino-6-(5'-phosphoribosylamino)-4-pyrimidineone => NH3 + 5-Amino-6--5-phosphoribosylaminouracil  (cytosol)
   Genes: LR134375_1_954

3. 5-amino-6-(5-phosphoribitylamino)uracil:NADP+ 1'-oxidoreductase, EC 1.1.1.193
   NADP + 5-Amino-6--5-phosphoribitylaminouracil <=> H+ + NADPH + 5-Amino-6--5-phosphoribosylaminouracil  (cytosol)
   Genes: LR134375_1_954

4. 2,5-diamino-6-ribitylamino-4(3H)-pyrimidinone 5'-phosphate deaminase, EC 3.5.4.26
   H2O + H+ + 2,5-diamino-6-ribitylamino-4(3H)-pyrimidinone 5'-phosphate => NH3 + 5-Amino-6--5-phosphoribitylaminouracil  (cytosol)
   Genes: LR134375_1_954

5. pyrimidine phosphatase, EC 3.1.3.104
   H2O + 5-Amino-6--5-phosphoribitylaminouracil => Phosphate + 4--1-D-Ribitylamino-5-aminouracil  (cytosol)

Genes: LR134375_1_956, LR134375_1_954

Subsystem: toxoflavin biosynthesis